A KEGG organism pathway
Organism: Oryzias melastigma (Indian medaka) (Eukaryotes > Animals > Fishes > other Teleostei) (part 3 of 13)
Projected from a reference pathway through KEGG orthologs, so not all of it need apply to this organism.

Reaction sequence 17:
2) IMP <=> Inosine. IMP + H2O <=> Inosine + Orthophosphate (R01126, EC 3.1.3.5). Catalysed by 5'-nucleotidase: nt5c1aa (112136322), nt5c2b (112137284), 112139227, 112140729, 112141340, 112152427, nt5c1bb (112157650), nt5c2l1 (112163309); 5'-nucleotidase: nt5e (112158461), 112160022.
3) From the substrate of step 1: AMP <=> Adenosine. AMP + H2O <=> Adenosine + Orthophosphate (R00183, EC 3.1.3.5). Catalysed by 5'-nucleotidase: nt5c1aa, nt5c2b, 112139227, 112140729, 112141340, 112152427, nt5c1bb, nt5c2l1; 5'-nucleotidase: nt5e, 112160022.
4) Adenosine <=> Inosine. Adenosine + H2O <=> Inosine + Ammonia (R01560, EC 3.5.4.4). Catalysed by adenosine deaminase: ada (112158747); purine-nucleoside/S-methyl-5'-thioadenosine phosphorylase / adenosine deaminase: lacc1; adenosine deaminase CECR1: ada2a (112152543), ada2b (112158302).
5) Inosine <=> Hypoxanthine. Inosine + Orthophosphate <=> Hypoxanthine + alpha-D-Ribose 1-phosphate (R01863, EC 2.4.2.1). Catalysed by purine-nucleoside phosphorylase: pnp4b (112139350), pnp4a (112139955), pnp5b (112151491), pnp6 (112152874), pnp5a (112155646); purine-nucleoside/S-methyl-5'-thioadenosine phosphorylase / adenosine deaminase: lacc1.
6) Hypoxanthine <=> Xanthine. Hypoxanthine + NAD+ + H2O <=> Xanthine + NADH + H+ (R01768, EC 1.17.1.4). Catalysed by xanthine dehydrogenase/oxidase: xdh (112156738). Alternatively: Hypoxanthine + Oxygen + H2O <=> Xanthine + Hydrogen peroxide (R01769, EC 1.17.3.2). Catalysed by xanthine dehydrogenase/oxidase: xdh.
7) Xanthine <=> Urate. Xanthine + NAD+ + H2O <=> Urate + NADH + H+ (R02103, EC 1.17.1.4). Catalysed by xanthine dehydrogenase/oxidase: xdh. Alternatively: Xanthine + H2O + Oxygen <=> Urate + Hydrogen peroxide (R02107, EC 1.17.3.2). Catalysed by xanthine dehydrogenase/oxidase: xdh.

Reaction sequence 18:
1) ADP <=> dADP. dADP + Thioredoxin disulfide + H2O <=> Thioredoxin + ADP (R02017, EC 1.17.4.1). Catalysed by ribonucleoside-diphosphate reductase subunit M1: 112143015, 112149636; ribonucleoside-diphosphate reductase subunit M2: 112158089, rrm2b (112162132).
2) dADP <=> dATP. ATP + dADP <=> ADP + dATP (R01137, EC 2.7.4.6). Catalysed by nucleoside-diphosphate kinase: nme4 (112145872), nme3 (112147006), nme7 (112150469), nme6 (112158397), nme2b.1 (112162339); adenylate/nucleoside-diphosphate kinase: ak9 (112157771).
3) New starting compound: GDP <=> dGDP. dGDP + Thioredoxin disulfide + H2O <=> GDP + Thioredoxin (R02019, EC 1.17.4.1). Catalysed by ribonucleoside-diphosphate reductase subunit M1: 112143015, 112149636; ribonucleoside-diphosphate reductase subunit M2: 112158089, rrm2b.
4) dGDP <=> dGTP. ATP + dGDP <=> ADP + dGTP (R01857, EC 2.7.4.6). Catalysed by nucleoside-diphosphate kinase: nme4, nme3, nme7, nme6, nme2b.1; adenylate/nucleoside-diphosphate kinase: ak9.
5) New starting compound: CDP <=> dCDP. dCDP + Thioredoxin disulfide + H2O <=> Thioredoxin + CDP (R02024, EC 1.17.4.1). Catalysed by ribonucleoside-diphosphate reductase subunit M1: 112143015, 112149636; ribonucleoside-diphosphate reductase subunit M2: 112158089, rrm2b.
6) dCDP <=> dCTP. ATP + dCDP <=> ADP + dCTP (R02326, EC 2.7.4.6). Catalysed by nucleoside-diphosphate kinase: nme4, nme3, nme7, nme6, nme2b.1; adenylate/nucleoside-diphosphate kinase: ak9.
7) New starting compound: UDP <=> dUDP. dUDP + Thioredoxin disulfide + H2O <=> Thioredoxin + UDP (R02018, EC 1.17.4.1). Catalysed by ribonucleoside-diphosphate reductase subunit M1: 112143015, 112149636; ribonucleoside-diphosphate reductase subunit M2: 112158089, rrm2b.
8) dUDP <=> dUTP. ATP + dUDP <=> ADP + dUTP (R02331, EC 2.7.4.6). Catalysed by nucleoside-diphosphate kinase: nme4, nme3, nme7, nme6, nme2b.1; adenylate/nucleoside-diphosphate kinase: ak9.

Reaction sequence 19 (genes listed for only part of it):
1) Heparan sulfate <=> (GlcA)2 (GlcN)1 (GlcNAc)1 (LIdoA)1 (S)4. Heparan sulfate + H2O <=> Heparan sulfate + G13034 (R07811, EC 3.2.1.166, 3.2.1.-). Catalysed by heparanase: hpse (112162914); heparanase 2: hpse2 (112161442).
2) (GlcA)2 (GlcN)1 (GlcNAc)1 (LIdoA)1 (S)4 <=> (GlcA)2 (GlcN)1 (GlcNAc)1 (LIdoA)1 (S)3. G13034 + H2O <=> G13035 + Sulfate (R07812, EC 3.1.6.13). Catalysed by iduronate 2-sulfatase: ids (112153796).
3) (GlcA)2 (GlcN)1 (GlcNAc)1 (LIdoA)1 (S)3 <=> (GlcA)2 (GlcN)1 (GlcNAc)1 (S)3. G13035 + H2O <=> G13036 + L-Iduronic acid (R07813, EC 3.2.1.76). Catalysed by L-iduronidase: idua (112148925).
4) (GlcA)2 (GlcN)1 (GlcNAc)1 (S)3 <=> (GlcA)2 (GlcN)1 (GlcNAc)1 (S)2. G13036 + H2O <=> G13037 + Sulfate (R07814, EC 3.10.1.1). Catalysed by N-sulfoglucosamine sulfohydrolase: sgsh (112137359).
5) (GlcA)2 (GlcN)1 (GlcNAc)1 (S)2 <=> (GlcA)2 (GlcNAc)2 (S)2. Acetyl-CoA + G13037 <=> CoA + G13038 (R07815, EC 2.3.1.78). Catalysed by heparan-alpha-glucosaminide N-acetyltransferase: hgsnat (112157172), si:dkey-192p21.6 (112161842).
6) (GlcA)2 (GlcNAc)2 (S)2 <=> (GlcA)2 (GlcNAc)1 (S)2. G13038 + H2O <=> G13039 + N-Acetyl-D-glucosamine (R07816, EC 3.2.1.50). Catalysed by alpha-N-acetylglucosaminidase: naglu (112162349).
7) (GlcA)2 (GlcNAc)1 (S)2 <=> (GlcA)2 (GlcNAc)1 (S)1. Reaction R07817. No gene is listed for this step.
8) (GlcA)2 (GlcNAc)1 (S)1 <=> (GlcA)1 (GlcNAc)1 (S)1. G13040 + H2O <=> G09660 + D-Glucuronate (R07818, EC 3.2.1.31). Catalysed by beta-glucuronidase: gusb.
9) (GlcA)1 (GlcNAc)1 (S)1 <=> (GlcA)1 (GlcNAc)1. G09660 + H2O <=> G02632 + Sulfate (R07819, EC 3.1.6.14). Catalysed by N-acetylglucosamine-6-sulfatase: gnsa (112154851), gnsb (112163509).

Reaction sequence 20:
1) (6Z,9Z,12Z,15Z,18Z,21Z)-Tetracosahexaenoyl-CoA => (2E,6Z,9Z,12Z,15Z,18Z,21Z)-Tetracosaheptaenoyl-CoA. (6Z,9Z,12Z,15Z,18Z,21Z)-Tetracosahexaenoyl-CoA + Oxygen <=> (2E,6Z,9Z,12Z,15Z,18Z,21Z)-Tetracosaheptaenoyl-CoA + Hydrogen peroxide (R07934, EC 1.3.3.6). Catalysed by acyl-CoA oxidase: acox3, acox1.
2) (2E,6Z,9Z,12Z,15Z,18Z,21Z)-Tetracosaheptaenoyl-CoA => (3R,6Z,9Z,12Z,15Z,18Z,21Z)-3-Hydroxytetracosahexaenoyl-CoA. (3R,6Z,9Z,12Z,15Z,18Z,21Z)-3-Hydroxytetracosahexaenoyl-CoA <=> (2E,6Z,9Z,12Z,15Z,18Z,21Z)-Tetracosaheptaenoyl-CoA + H2O (R07935, EC 4.2.1.119). Catalysed by (3R)-3-hydroxyacyl-CoA dehydrogenase / 3a,7a,12a-trihydroxy-5b-cholest-24-enoyl-CoA hydratase / enoyl-CoA hydratase 2: hsd17b4 (112148954).
3) (3R,6Z,9Z,12Z,15Z,18Z,21Z)-3-Hydroxytetracosahexaenoyl-CoA => (6Z,9Z,12Z,15Z,18Z,21Z)-3-Oxotetracosahexaenoyl-CoA. (3R,6Z,9Z,12Z,15Z,18Z,21Z)-3-Hydroxytetracosahexaenoyl-CoA + NAD+ <=> (6Z,9Z,12Z,15Z,18Z,21Z)-3-Oxotetracosahexaenoyl-CoA + NADH + H+ (R07936, EC 1.1.1.-). Catalysed by (3R)-3-hydroxyacyl-CoA dehydrogenase / 3a,7a,12a-trihydroxy-5b-cholest-24-enoyl-CoA hydratase / enoyl-CoA hydratase 2: hsd17b4.
4) (6Z,9Z,12Z,15Z,18Z,21Z)-3-Oxotetracosahexaenoyl-CoA => (4Z,7Z,10Z,13Z,16Z,19Z)-Docosahexaenoyl-CoA. (4Z,7Z,10Z,13Z,16Z,19Z)-Docosahexaenoyl-CoA + Acetyl-CoA <=> CoA + (6Z,9Z,12Z,15Z,18Z,21Z)-3-Oxotetracosahexaenoyl-CoA (R07937, EC 2.3.1.16, 2.3.1.176). Catalysed by acetyl-CoA acyltransferase 1: acaa1; sterol carrier protein 2: scp2a (112147264).
5) New starting compound: (6Z,9Z,12Z,15Z,18Z)-Tetracosapentaenoyl-CoA => (2E,6Z,9Z,12Z,15Z,18Z)-Tetracosahexaenoyl-CoA. (6Z,9Z,12Z,15Z,18Z)-Tetracosapentaenoyl-CoA + Oxygen <=> (2E,6Z,9Z,12Z,15Z,18Z)-Tetracosahexaenoyl-CoA + Hydrogen peroxide (R07950, EC 1.3.3.6). Catalysed by acyl-CoA oxidase: acox3, acox1.
6) (2E,6Z,9Z,12Z,15Z,18Z)-Tetracosahexaenoyl-CoA => (3R,6Z,9Z,12Z,15Z,18Z)-3-Hydroxytetracosapentaenoyl-CoA. (3R,6Z,9Z,12Z,15Z,18Z)-3-Hydroxytetracosapentaenoyl-CoA <=> (2E,6Z,9Z,12Z,15Z,18Z)-Tetracosahexaenoyl-CoA + H2O (R07951, EC 4.2.1.119). Catalysed by (3R)-3-hydroxyacyl-CoA dehydrogenase / 3a,7a,12a-trihydroxy-5b-cholest-24-enoyl-CoA hydratase / enoyl-CoA hydratase 2: hsd17b4.
7) (3R,6Z,9Z,12Z,15Z,18Z)-3-Hydroxytetracosapentaenoyl-CoA => (6Z,9Z,12Z,15Z,18Z)-3-Oxotetracosapentaenoyl-CoA. (3R,6Z,9Z,12Z,15Z,18Z)-3-Hydroxytetracosapentaenoyl-CoA + NAD+ <=> (6Z,9Z,12Z,15Z,18Z)-3-Oxotetracosapentaenoyl-CoA + NADH + H+ (R07952, EC 1.1.1.-). Catalysed by (3R)-3-hydroxyacyl-CoA dehydrogenase / 3a,7a,12a-trihydroxy-5b-cholest-24-enoyl-CoA hydratase / enoyl-CoA hydratase 2: hsd17b4.
8) (6Z,9Z,12Z,15Z,18Z)-3-Oxotetracosapentaenoyl-CoA => (4Z,7Z,10Z,13Z,16Z)-Docosapentaenoyl-CoA. (4Z,7Z,10Z,13Z,16Z)-Docosapentaenoyl-CoA + Acetyl-CoA <=> CoA + (6Z,9Z,12Z,15Z,18Z)-3-Oxotetracosapentaenoyl-CoA (R07953, EC 2.3.1.16, 2.3.1.176). Catalysed by acetyl-CoA acyltransferase 1: acaa1; sterol carrier protein 2: scp2a.

Reaction sequence 21:
1) Glycine <=> 5-Aminolevulinate. Succinyl-CoA + Glycine <=> 5-Aminolevulinate + CoA + CO2 (R00830, EC 2.3.1.37). Catalysed by 5-aminolevulinate synthase: alas1 (112144974), alas2 (112159540).
2) 5-Aminolevulinate <=> Porphobilinogen. 2 5-Aminolevulinate <=> Porphobilinogen + 2 H2O (R00036, EC 4.2.1.24). Catalysed by porphobilinogen synthase: alad (112136142).
3) Porphobilinogen <=> Hydroxymethylbilane. 4 Porphobilinogen + H2O <=> Hydroxymethylbilane + 4 Ammonia (R00084, EC 2.5.1.61). Catalysed by hydroxymethylbilane synthase: 112138452.
4) Hydroxymethylbilane <=> Uroporphyrinogen III. Hydroxymethylbilane <=> Uroporphyrinogen III + H2O (R03165, EC 4.2.1.75). Catalysed by uroporphyrinogen-III synthase: uros (112154419).
5) Uroporphyrinogen III <=> Coproporphyrinogen III. Uroporphyrinogen III <=> Coproporphyrinogen III + 4 CO2 (R03197, EC 4.1.1.37). Catalysed by uroporphyrinogen decarboxylase: urod (112147319).
6) Coproporphyrinogen III <=> Protoporphyrinogen IX. Coproporphyrinogen III + Oxygen <=> Protoporphyrinogen IX + 2 CO2 + 2 H2O (R03220, EC 1.3.3.3). Catalysed by coproporphyrinogen III oxidase: cpox (112150525).
7) Protoporphyrinogen IX <=> Protoporphyrin. Protoporphyrinogen IX + 3 Oxygen <=> Protoporphyrin + 3 Hydrogen peroxide (R03222, EC 1.3.3.4). Catalysed by protoporphyrinogen/coproporphyrinogen III oxidase: ppox (112139481).
8) Protoporphyrin <=> Heme. Protoporphyrin + Fe2+ <=> Heme + 2 H+ (R00310, EC 4.98.1.1). Catalysed by protoporphyrin/coproporphyrin ferrochelatase: fech (112144173).

Reaction sequence 22:
1) L-Tryptophan <=> L-Formylkynurenine. L-Tryptophan + Oxygen <=> L-Formylkynurenine (R00678, EC 1.13.11.11, 1.13.11.52). Catalysed by tryptophan 2,3-dioxygenase: tdo2a (112139738); indoleamine 2,3-dioxygenase: ido1 (112147981), 112161927.
2) L-Formylkynurenine <=> L-Kynurenine. L-Formylkynurenine + H2O <=> Formate + L-Kynurenine (R01959, EC 3.5.1.9). Catalysed by arylformamidase: afmid (112137443).
3) L-Kynurenine <=> 3-Hydroxy-L-kynurenine. L-Kynurenine + Oxygen + NADPH + H+ <=> 3-Hydroxy-L-kynurenine + NADP+ + H2O (R01960, EC 1.14.13.9). Catalysed by kynurenine 3-monooxygenase: 112145326.
4) 3-Hydroxy-L-kynurenine <=> 3-Hydroxyanthranilate. 3-Hydroxy-L-kynurenine + H2O <=> 3-Hydroxyanthranilate + L-Alanine (R02668, EC 3.7.1.3). Catalysed by kynureninase: kynu (112160184).
5) 3-Hydroxyanthranilate <=> 2-Amino-3-carboxymuconate semialdehyde. 3-Hydroxyanthranilate + Oxygen <=> 2-Amino-3-carboxymuconate semialdehyde (R02665, EC 1.13.11.6). Catalysed by 3-hydroxyanthranilate 3,4-dioxygenase: haao (112161575).
6) 2-Amino-3-carboxymuconate semialdehyde <=> Quinolinate. Quinolinate + H2O <=> 2-Amino-3-carboxymuconate semialdehyde (R04293). Non-enzymatic.
7) Quinolinate <=> Nicotinate D-ribonucleotide. Nicotinate D-ribonucleotide + Diphosphate + CO2 <=> Quinolinate + 5-Phospho-alpha-D-ribose 1-diphosphate (R03348, EC 2.4.2.19). Catalysed by nicotinate-nucleotide pyrophosphorylase (carboxylating): 112157041.
8) Nicotinate D-ribonucleotide <=> Deamino-NAD+. ATP + Nicotinate D-ribonucleotide <=> Diphosphate + Deamino-NAD+ (R03005, EC 2.7.7.1, 2.7.7.18). Catalysed by nicotinamide mononucleotide adenylyltransferase: nmnat2 (112144366), 112147331, nmnat1 (112159825).
9) Deamino-NAD+ <=> NAD+. ATP + Deamino-NAD+ + L-Glutamine + H2O <=> AMP + Diphosphate + NAD+ + L-Glutamate (R00257, EC 6.3.5.1). Catalysed by NAD+ synthase (glutamine-hydrolysing): nadsyn1 (112152887).

Reaction sequence 23 (genes listed for only part of it):
1) 4-Hydroxybenzoate + all-trans-Polyprenyl diphosphate <=> 4-Hydroxy-3-polyprenylbenzoate. all-trans-Polyprenyl diphosphate + 4-Hydroxybenzoate <=> 4-Hydroxy-3-polyprenylbenzoate + Diphosphate (R05000, EC 2.5.1.39). Catalysed by 4-hydroxybenzoate polyprenyltransferase: coq2 (112147890).
2) 4-Hydroxy-3-polyprenylbenzoate <=> 3,4-Dihydroxy-5-polyprenylbenzoate. 4-Hydroxy-3-polyprenylbenzoate + 2 Reduced [2Fe-2S] ferredoxin + Oxygen + 2 H+ <=> 3,4-Dihydroxy-5-polyprenylbenzoate + 2 Oxidized [2Fe-2S] ferredoxin + H2O (R08770, EC 1.14.15.45). Catalysed by 4-hydroxy-3-polyprenylbenzoate 5-hydroxylase / 2-methoxy-6-polyprenylphenol 4-hydroxylase: coq6 (112146146).
3) 3,4-Dihydroxy-5-polyprenylbenzoate <=> 3-Methoxy-4-hydroxy-5-polyprenylbenzoate. 3,4-Dihydroxy-5-polyprenylbenzoate + S-Adenosyl-L-methionine <=> 3-Methoxy-4-hydroxy-5-polyprenylbenzoate + S-Adenosyl-L-homocysteine (R08771, EC 2.1.1.114). Catalysed by polyprenyldihydroxybenzoate methyltransferase / 3-demethylubiquinol 3-O-methyltransferase: coq3 (112144102).
4) 3-Methoxy-4-hydroxy-5-polyprenylbenzoate <=> 2-Polyprenyl-6-methoxyphenol. 3-Methoxy-4-hydroxy-5-polyprenylbenzoate <=> 2-Polyprenyl-6-methoxyphenol + CO2 (R08772, EC 4.1.1.130). Catalysed by 4-hydroxy-3-methoxy-5-polyprenylbenzoate decarboxylase: coq4 (112162882).
5) 2-Polyprenyl-6-methoxyphenol <=> 2-Methoxy-6-all-trans-polyprenyl-1,4-benzoquinol. 2-Polyprenyl-6-methoxyphenol + 2 Reduced [2Fe-2S] ferredoxin + Oxygen + 2 H+ <=> 2-Methoxy-6-all-trans-polyprenyl-1,4-benzoquinol + 2 Oxidized [2Fe-2S] ferredoxin + H2O (R13426, EC 1.14.15.46). Catalysed by 4-hydroxy-3-polyprenylbenzoate 5-hydroxylase / 2-methoxy-6-polyprenylphenol 4-hydroxylase: coq6.
6) 2-Methoxy-6-all-trans-polyprenyl-1,4-benzoquinol <=> 5-Methoxy-2-methyl-3-(all-trans-polyprenyl)benzene-1,4-diol. S-Adenosyl-L-methionine + 2-Methoxy-6-all-trans-polyprenyl-1,4-benzoquinol <=> S-Adenosyl-L-homocysteine + 5-Methoxy-2-methyl-3-(all-trans-polyprenyl)benzene-1,4-diol (R09737, EC 2.1.1.201). Catalysed by 2-methoxy-6-polyprenyl-1,4-benzoquinol methylase: 112140632, coq5 (112148710), 112148711.
7) 5-Methoxy-2-methyl-3-(all-trans-polyprenyl)benzene-1,4-diol => 2-Polyprenyl-3-methyl-6-methoxy-1,4-benzoquinone. Reaction R13456. No gene is listed for this step.
8) 2-Polyprenyl-3-methyl-6-methoxy-1,4-benzoquinone <=> 2-Polyprenyl-3-methyl-5-hydroxy-6-methoxy-1,4-benzoquinone. 2-Polyprenyl-3-methyl-6-methoxy-1,4-benzoquinone + NADH + Oxygen <=> 2-Polyprenyl-3-methyl-5-hydroxy-6-methoxy-1,4-benzoquinone + NAD+ + H2O (R13408, EC 1.14.13.253). Catalysed by 3-demethoxyubiquinone 3-hydroxylase (NADH): coq7 (112137626).
9) 2-Polyprenyl-3-methyl-5-hydroxy-6-methoxy-1,4-benzoquinone <=> Ubiquinone. 2-Polyprenyl-3-methyl-5-hydroxy-6-methoxy-1,4-benzoquinone + S-Adenosyl-L-methionine <=> Ubiquinone + S-Adenosyl-L-homocysteine (R08781, EC 2.1.1.64). Catalysed by polyprenyldihydroxybenzoate methyltransferase / 3-demethylubiquinol 3-O-methyltransferase: coq3.

Reaction sequence 24:
1) L-Tryptophan <=> L-Formylkynurenine. Reaction R00678 (tdo2a, ido1, 112161927), as in step 1 of reaction sequence 22.
2) L-Formylkynurenine <=> L-Kynurenine. Reaction R01959 (afmid), as in step 2 of reaction sequence 22.
3) L-Kynurenine <=> 3-Hydroxy-L-kynurenine. Reaction R01960 (112145326), as in step 3 of reaction sequence 22.
4) 3-Hydroxy-L-kynurenine <=> 3-Hydroxyanthranilate. Reaction R02668 (kynu), as in step 4 of reaction sequence 22.
5) 3-Hydroxyanthranilate <=> 2-Amino-3-carboxymuconate semialdehyde. Reaction R02665 (haao), as in step 5 of reaction sequence 22.
6) 2-Amino-3-carboxymuconate semialdehyde <=> 2-Aminomuconate semialdehyde. 2-Amino-3-carboxymuconate semialdehyde <=> 2-Aminomuconate semialdehyde + CO2 (R04323, EC 4.1.1.45). Catalysed by aminocarboxymuconate-semialdehyde decarboxylase: acmsd (112154916).
7) 2-Aminomuconate semialdehyde <=> 2-Aminomuconate. 2-Aminomuconate semialdehyde + NAD+ + H2O <=> 2-Aminomuconate + H+ + NADH (R03889, EC 1.2.1.32). Catalysed by aminomuconate-semialdehyde dehydrogenase: aldh8a1 (112157622).

Reaction sequence 25:
1) Acetyl-CoA <=> Acetoacetyl-CoA. Reaction R00238 (acat1, acat2, acaa2, hadhb, acaa1), as in step 28 of reaction sequence 2.
2) Acetoacetyl-CoA + Acetyl-CoA <=> (S)-3-Hydroxy-3-methylglutaryl-CoA. (S)-3-Hydroxy-3-methylglutaryl-CoA + CoA <=> Acetyl-CoA + H2O + Acetoacetyl-CoA (R01978, EC 2.3.3.10). Catalysed by hydroxymethylglutaryl-CoA synthase: hmgcs1 (112163043).
3) (S)-3-Hydroxy-3-methylglutaryl-CoA <=> (R)-Mevalonate. (R)-Mevalonate + CoA + 2 NADP+ <=> (S)-3-Hydroxy-3-methylglutaryl-CoA + 2 NADPH + 2 H+ (R02082, EC 1.1.1.34). Catalysed by hydroxymethylglutaryl-CoA reductase (NADPH): hmgcra (112137795), 112162813.
4) (R)-Mevalonate <=> (R)-5-Phosphomevalonate. ATP + (R)-Mevalonate <=> ADP + (R)-5-Phosphomevalonate (R02245, EC 2.7.1.36). Catalysed by mevalonate kinase: mvk (112148218).
5) (R)-5-Phosphomevalonate <=> (R)-5-Diphosphomevalonate. ATP + (R)-5-Phosphomevalonate <=> ADP + (R)-5-Diphosphomevalonate (R03245, EC 2.7.4.2). Catalysed by phosphomevalonate kinase: pmvk (112139354).
6) (R)-5-Diphosphomevalonate <=> Isopentenyl diphosphate. ATP + (R)-5-Diphosphomevalonate <=> ADP + Orthophosphate + Isopentenyl diphosphate + CO2 (R01121, EC 4.1.1.33). Catalysed by diphosphomevalonate decarboxylase: mvda (112160701).
7) Isopentenyl diphosphate <=> Dimethylallyl diphosphate (R01123, EC 5.3.3.2). Catalysed by isopentenyl-diphosphate Delta-isomerase: idi1 (112151158).

Reaction sequence 26:
1) Xanthine <=> Urate. Reaction R02103 (xdh), as in step 7 of reaction sequence 17. Alternatively: Reaction R02107 (xdh), as in step 7 of reaction sequence 17.
2) Urate <=> 5-Hydroxyisourate. Urate + Oxygen + H2O <=> 5-Hydroxyisourate + Hydrogen peroxide (R02106, EC 1.7.3.3). Catalysed by urate oxidase: uox (112150775).
3) 5-Hydroxyisourate <=> 5-Hydroxy-2-oxo-4-ureido-2,5-dihydro-1H-imidazole-5-carboxylate. 5-Hydroxyisourate + H2O <=> 5-Hydroxy-2-oxo-4-ureido-2,5-dihydro-1H-imidazole-5-carboxylate (R06601, EC 3.5.2.17). Catalysed by 5-hydroxyisourate hydrolase: urahb (112152852), uraha (112160704).
4) 5-Hydroxy-2-oxo-4-ureido-2,5-dihydro-1H-imidazole-5-carboxylate <=> (S)-Allantoin. 5-Hydroxy-2-oxo-4-ureido-2,5-dihydro-1H-imidazole-5-carboxylate <=> (S)-Allantoin + CO2 (R06604, EC 4.1.1.97). Catalysed by 2-oxo-4-hydroxy-4-carboxy-5-ureidoimidazoline decarboxylase: urad (112151480).
5) (S)-Allantoin <=> Allantoate. (S)-Allantoin + H2O <=> Allantoate (R02425, EC 3.5.2.5). Catalysed by allantoinase: zgc:103559 (112137039).
6) Allantoate <=> Urea. Allantoate + H2O <=> (S)-Ureidoglycolate + Urea (R02422, EC 3.5.3.4). Catalysed by allantoicase: allc (112138377).

Reaction sequence 27:
1) Cholesterol <=> 20alpha-Hydroxycholesterol. Cholesterol + Oxygen + 2 H+ + 2 Reduced adrenal ferredoxin <=> 20alpha-Hydroxycholesterol + H2O + 2 Oxidized adrenal ferredoxin (R01454, EC 1.14.15.6). Catalysed by cholesterol monooxygenase (side-chain-cleaving): 112152747.
2) 20alpha-Hydroxycholesterol <=> 20alpha,22beta-Dihydroxycholesterol. 20alpha-Hydroxycholesterol + Oxygen + 2 Reduced adrenal ferredoxin + 2 H+ <=> 20alpha,22beta-Dihydroxycholesterol + H2O + 2 Oxidized adrenal ferredoxin (R04854, EC 1.14.15.6). Catalysed by cholesterol monooxygenase (side-chain-cleaving): 112152747.
3) From the substrate of step 1: Cholesterol <=> 22(R)-Hydroxycholesterol. Cholesterol + Oxygen + 2 Reduced adrenal ferredoxin + 2 H+ <=> 22(R)-Hydroxycholesterol + H2O + 2 Oxidized adrenal ferredoxin (R02723, EC 1.14.15.6). Catalysed by cholesterol monooxygenase (side-chain-cleaving): 112152747.
4) 22(R)-Hydroxycholesterol <=> 20alpha,22beta-Dihydroxycholesterol. 22(R)-Hydroxycholesterol + Oxygen + 2 Reduced adrenal ferredoxin + 2 H+ <=> 20alpha,22beta-Dihydroxycholesterol + H2O + 2 Oxidized adrenal ferredoxin (R04855, EC 1.14.15.6). Catalysed by cholesterol monooxygenase (side-chain-cleaving): 112152747.
5) 20alpha,22beta-Dihydroxycholesterol <=> Pregnenolone. 20alpha,22beta-Dihydroxycholesterol + Oxygen + 2 Reduced adrenal ferredoxin + 2 H+ <=> 4-Methylpentanal + Pregnenolone + 2 H2O + 2 Oxidized adrenal ferredoxin (R03933, EC 1.14.15.6). Catalysed by cholesterol monooxygenase (side-chain-cleaving): 112152747.
6) Pregnenolone <=> Progesterone. Pregnenolone + NAD+ <=> Progesterone + NADH + H+ (R02216, EC 1.1.1.145, 5.3.3.1). Catalysed by 3beta-hydroxy-Delta5-steroid dehydrogenase / steroid Delta-isomerase: hsd3b1 (112138010).

Reaction sequence 28:
1) Pregnenolone <=> 17alpha-Hydroxypregnenolone. Pregnenolone + [Reduced NADPH---hemoprotein reductase] + Oxygen <=> 17alpha-Hydroxypregnenolone + [Oxidized NADPH---hemoprotein reductase] + H2O (R03783, EC 1.14.14.19). Catalysed by steroid 17alpha-monooxygenase / 17alpha-hydroxyprogesterone deacetylase: 112156384, cyp17a1 (112161529).
2) 17alpha-Hydroxypregnenolone <=> Dehydroepiandrosterone. 17alpha-Hydroxypregnenolone + [Reduced NADPH---hemoprotein reductase] + Oxygen <=> Dehydroepiandrosterone + Acetate + [Oxidized NADPH---hemoprotein reductase] + H2O (R08517, EC 1.14.14.32). Catalysed by steroid 17alpha-monooxygenase / 17alpha-hydroxyprogesterone deacetylase: 112156384, cyp17a1.
3) Dehydroepiandrosterone <=> Androstenedione. Dehydroepiandrosterone + NAD+ <=> Androstenedione + NADH + H+ (R01837, EC 1.1.1.145, 5.3.3.1). Catalysed by 3beta-hydroxy-Delta5-steroid dehydrogenase / steroid Delta-isomerase: hsd3b1.
4) Androstenedione <=> 19-Hydroxyandrost-4-ene-3,17-dione. Androstenedione + [Reduced NADPH---hemoprotein reductase] + Oxygen <=> 19-Hydroxyandrost-4-ene-3,17-dione + [Oxidized NADPH---hemoprotein reductase] + H2O (R01840, EC 1.14.14.14). Catalysed by aromatase: cyp19a1b (112152291), cyp19a1a (112161048).
5) 19-Hydroxyandrost-4-ene-3,17-dione <=> 19-Oxoandrost-4-ene-3,17-dione. 19-Hydroxyandrost-4-ene-3,17-dione + [Reduced NADPH---hemoprotein reductase] + Oxygen <=> 19-Oxoandrost-4-ene-3,17-dione + [Oxidized NADPH---hemoprotein reductase] + 2 H2O (R04759, EC 1.14.14.14). Catalysed by aromatase: cyp19a1b, cyp19a1a.
6) 19-Oxoandrost-4-ene-3,17-dione <=> Estrone. 19-Oxoandrost-4-ene-3,17-dione + Oxygen + [Reduced NADPH---hemoprotein reductase] <=> Estrone + Formate + [Oxidized NADPH---hemoprotein reductase] + H2O (R02351, EC 1.14.14.14). Catalysed by aromatase: cyp19a1b, cyp19a1a.

Reaction sequence 29:
1) Uracil <=> 5,6-Dihydrouracil. 5,6-Dihydrouracil + NADP+ <=> Uracil + NADPH + H+ (R00978, EC 1.3.1.2). Catalysed by dihydropyrimidine dehydrogenase (NADP+): dpydb (112147590).
2) 5,6-Dihydrouracil <=> 3-Ureidopropionate. 5,6-Dihydrouracil + H2O <=> 3-Ureidopropionate (R02269, EC 3.5.2.2). Catalysed by dihydropyrimidinase: dpys (112143966).
3) 3-Ureidopropionate <=> beta-Alanine. 3-Ureidopropionate + H2O <=> beta-Alanine + CO2 + Ammonia (R00905, EC 3.5.1.6). Catalysed by beta-ureidopropionase: upb1 (112148652).
4) New starting compound: Thymine <=> (R)-5,6-Dihydrothymine. (R)-5,6-Dihydrothymine + NADP+ <=> Thymine + NADPH + H+ (R01415, EC 1.3.1.2). Catalysed by dihydropyrimidine dehydrogenase (NADP+): dpydb.
5) (R)-5,6-Dihydrothymine <=> (R)-3-Ureidoisobutyrate. (R)-5,6-Dihydrothymine + H2O <=> (R)-3-Ureidoisobutyrate (R03055, EC 3.5.2.2). Catalysed by dihydropyrimidinase: dpys.
6) (R)-3-Ureidoisobutyrate <=> (R)-3-Amino-2-methylpropanoate. (R)-3-Ureidoisobutyrate + H2O <=> (R)-3-Amino-2-methylpropanoate + CO2 + Ammonia (R04666, EC 3.5.1.6). Catalysed by beta-ureidopropionase: upb1.

Reaction sequence 30:
1) L-Tyrosine <=> 3-(4-Hydroxyphenyl)pyruvate. L-Tyrosine + 2-Oxoglutarate <=> 3-(4-Hydroxyphenyl)pyruvate + L-Glutamate (R00734, EC 2.6.1.1, 2.6.1.5). Catalysed by tyrosine aminotransferase: tat; aspartate aminotransferase, cytoplasmic: 112157276, got1 (112161735); aspartate aminotransferase, mitochondrial: got2b (112160968). Alternatively: L-Tyrosine + H2O + Oxygen <=> 3-(4-Hydroxyphenyl)pyruvate + Ammonia + Hydrogen peroxide (R00729, EC 1.4.3.2). Catalysed by L-amino-acid oxidase: il4i1 (112149798), 112155644, 112155698, 112156072, 112156354, 112156355.
2) 3-(4-Hydroxyphenyl)pyruvate <=> Homogentisate. 3-(4-Hydroxyphenyl)pyruvate + Oxygen <=> Homogentisate + CO2 (R02521, EC 1.13.11.27). Catalysed by 4-hydroxyphenylpyruvate dioxygenase: 112142177, hpdb (112148495).
3) Homogentisate <=> 4-Maleylacetoacetate. Homogentisate + Oxygen <=> 4-Maleylacetoacetate (R02519, EC 1.13.11.5). Catalysed by homogentisate 1,2-dioxygenase: hgd (112151230).
4) 4-Maleylacetoacetate <=> 4-Fumarylacetoacetate (R03181, EC 5.2.1.2). Catalysed by maleylacetoacetate isomerase: gstz1 (112150095).
5) 4-Fumarylacetoacetate <=> Acetoacetate + Fumarate. Acetoacetate + Fumarate <=> 4-Fumarylacetoacetate + H2O (R01364, EC 3.7.1.2). Catalysed by fumarylacetoacetase: fah (112151973).

Reaction sequence 31:
1) GTP <=> Formamidopyrimidine nucleoside triphosphate. GTP + H2O <=> Formamidopyrimidine nucleoside triphosphate (R00428, EC 3.5.4.16). Catalysed by GTP cyclohydrolase IA: gch1 (112138622), gch2 (112154463).
2) Formamidopyrimidine nucleoside triphosphate <=> 2,5-Diaminopyrimidine nucleoside triphosphate. Formamidopyrimidine nucleoside triphosphate + H2O <=> 2,5-Diaminopyrimidine nucleoside triphosphate + Formate (R05046, EC 3.5.4.16). Catalysed by GTP cyclohydrolase IA: gch1, gch2.
3) 2,5-Diaminopyrimidine nucleoside triphosphate <=> 2,5-Diamino-6-(5'-triphosphoryl-3',4'-trihydroxy-2'-oxopentyl)-amino-4-oxopyrimidine (R05048, EC 3.5.4.16). Catalysed by GTP cyclohydrolase IA: gch1, gch2.
4) 2,5-Diamino-6-(5'-triphosphoryl-3',4'-trihydroxy-2'-oxopentyl)-amino-4-oxopyrimidine <=> 7,8-Dihydroneopterin 3'-triphosphate. 7,8-Dihydroneopterin 3'-triphosphate + H2O <=> 2,5-Diamino-6-(5'-triphosphoryl-3',4'-trihydroxy-2'-oxopentyl)-amino-4-oxopyrimidine (R04639, EC 3.5.4.16). Catalysed by GTP cyclohydrolase IA: gch1, gch2.
5) 7,8-Dihydroneopterin 3'-triphosphate <=> 6-Pyruvoyltetrahydropterin. 7,8-Dihydroneopterin 3'-triphosphate <=> 6-Pyruvoyltetrahydropterin + Triphosphate (R04286, EC 4.2.3.12). Catalysed by 6-pyruvoyltetrahydropterin/6-carboxytetrahydropterin synthase: pts (112153842).
6) 6-Pyruvoyltetrahydropterin <=> Tetrahydrobiopterin. Tetrahydrobiopterin + 2 NADP+ <=> 6-Pyruvoyltetrahydropterin + 2 NADPH + 2 H+ (R08208, EC 1.1.1.153). Catalysed by sepiapterin reductase: spra (112140332).

Reaction sequence 32:
1) UDP <=> dUDP. Reaction R02018 (112143015, 112149636, 112158089, rrm2b), as in step 7 of reaction sequence 18.
2) dUDP <=> dUTP. Reaction R02331 (nme4, nme3, nme7, nme6, nme2b.1, ak9), as in step 8 of reaction sequence 18.
3) dUTP <=> dUMP. dUTP + H2O <=> dUMP + Diphosphate (R02100, EC 3.6.1.23). Catalysed by dUTP diphosphatase: dut (112160629).
4) dUMP <=> dTMP. dUMP + 5,10-Methylenetetrahydrofolate <=> Dihydrofolate + dTMP (R02101, EC 2.1.1.45). Catalysed by thymidylate synthase: tyms (112151196).
5) dTMP <=> dTDP. ATP + dTMP <=> ADP + dTDP (R02094, EC 2.7.4.9). Catalysed by dTMP kinase: dtymk (112136971).
6) dTDP <=> dTTP. ATP + dTDP <=> ADP + dTTP (R02093, EC 2.7.4.6). Catalysed by nucleoside-diphosphate kinase: nme4, nme3, nme7, nme6, nme2b.1; adenylate/nucleoside-diphosphate kinase: ak9.

Reaction sequence 33:
1) UDP-N-acetyl-alpha-D-glucosamine <=> N-Acetyl-D-mannosamine. UDP-N-acetyl-alpha-D-glucosamine + H2O <=> N-Acetyl-D-mannosamine + UDP (R00414, EC 3.2.1.183). Catalysed by bifunctional UDP-N-acetylglucosamine 2-epimerase / N-acetylmannosamine kinase: gne (112137366).
2) N-Acetyl-D-mannosamine <=> N-Acetyl-D-mannosamine 6-phosphate. ATP + N-Acetyl-D-mannosamine <=> ADP + N-Acetyl-D-mannosamine 6-phosphate (R02705, EC 2.7.1.60). Catalysed by bifunctional UDP-N-acetylglucosamine 2-epimerase / N-acetylmannosamine kinase: gne.
3) N-Acetyl-D-mannosamine 6-phosphate <=> N-Acetylneuraminate 9-phosphate. N-Acetylneuraminate 9-phosphate + Orthophosphate <=> N-Acetyl-D-mannosamine 6-phosphate + Phosphoenolpyruvate + H2O (R04435, EC 2.5.1.56, 2.5.1.57). Catalysed by sialic acid synthase: nansa (112137589).
4) N-Acetylneuraminate 9-phosphate <=> N-Acetylneuraminate. N-Acetylneuraminate 9-phosphate + H2O <=> N-Acetylneuraminate + Orthophosphate (R01805, EC 3.1.3.29). Catalysed by N-acylneuraminate-9-phosphatase: 112140816.
5) N-Acetylneuraminate <=> CMP-N-acetylneuraminate. CTP + N-Acetylneuraminate <=> Diphosphate + CMP-N-acetylneuraminate (R01117, EC 2.7.7.43). Catalysed by N-acylneuraminate/3-deoxy-D-glycero-D-galacto-nononate cytidylyltransferase: cmasa (112156064).
6) CMP-N-acetylneuraminate <=> CMP-N-glycoloylneuraminate. CMP-N-acetylneuraminate + 2 Ferrocytochrome b5 + Oxygen + 2 H+ <=> CMP-N-glycoloylneuraminate + 2 Ferricytochrome b5 + H2O (R01115, EC 1.14.18.2). Catalysed by CMP-N-acetylneuraminate monooxygenase: cmah (112140010).

Reaction sequence 34:
1) Pregnenolone <=> 17alpha-Hydroxypregnenolone. Reaction R03783 (112156384, cyp17a1), as in step 1 of reaction sequence 28.
2) 17alpha-Hydroxypregnenolone <=> Dehydroepiandrosterone. Reaction R08517 (112156384, cyp17a1), as in step 2 of reaction sequence 28.
3) Dehydroepiandrosterone <=> Androstenedione. Reaction R01837 (hsd3b1), as in step 3 of reaction sequence 28.
4) Androstenedione <=> Testosterone. Testosterone + NAD+ <=> Androstenedione + NADH + H+ (R01836, EC 1.1.1.239). Catalysed by 17beta-estradiol 17-dehydrogenase / 3alpha(17beta)-hydroxysteroid dehydrogenase (NAD+) / 3-oxoacyl-[acyl-carrier protein] reductase alpha subunit: hsd17b8 (112161804). Alternatively: Testosterone + NADP+ <=> Androstenedione + NADPH + H+ (R01838, EC 1.1.1.64). Catalysed by testosterone 17beta-dehydrogenase (NADP+): hsd17b3 (112148263).
5) Testosterone <=> Dihydrotestosterone. Dihydrotestosterone + NADP+ <=> Testosterone + NADPH + H+ (R02497, EC 1.3.1.22). Catalysed by 3-oxo-5-alpha-steroid 4-dehydrogenase 1: srd5a1 (112136253); 3-oxo-5-alpha-steroid 4-dehydrogenase 2: 112143464, srd5a2b (112161526); 3-oxo-5-alpha-steroid 4-dehydrogenase 3 / polyprenol reductase: srd5a3 (112136777).

Reaction sequence 35:
1) Progesterone <=> 17alpha-Hydroxyprogesterone. Progesterone + [Reduced NADPH---hemoprotein reductase] + Oxygen <=> 17alpha-Hydroxyprogesterone + [Oxidized NADPH---hemoprotein reductase] + H2O (R02211, EC 1.14.14.19). Catalysed by steroid 17alpha-monooxygenase / 17alpha-hydroxyprogesterone deacetylase: 112156384, cyp17a1.
2) 17alpha-Hydroxyprogesterone <=> 11-Deoxycortisol. 17alpha-Hydroxyprogesterone + [Reduced NADPH---hemoprotein reductase] + Oxygen <=> 11-Deoxycortisol + [Oxidized NADPH---hemoprotein reductase] + H2O (R03326, EC 1.14.14.16). Catalysed by steroid 21-monooxygenase: cyp21a2 (112143388).
3) 11-Deoxycortisol <=> Cortisol. 11-Deoxycortisol + 2 Reduced ferredoxin + Oxygen + 2 H+ <=> Cortisol + 2 Oxidized ferredoxin + H2O (R02843, EC 1.14.15.4). Catalysed by steroid 11beta-monooxygenase: 112143274.

Name of this pathway: Metabolic pathways - Oryzias melastigma (Indian medaka)
KEGG pathway oml01100
